180_genome (pavan-kumar-s/community_modelling): L-leucine degradation IV (Stickland reaction)
Organism: an organism or community that the file does not name
5 reactions and 1 gene.

reaction | equation | compartment | EC | gene rule | PMID
rxn00806_c0: L-Leucine:2-oxoglutarate aminotransferase | 2-Oxoglutarate + L-Leucine <-> L-Glutamate + 4MOP | cytosol | 2.6.1.42 | NODE_1_1031258_1030212 | -
rxn00903_c0: L-Valine:2-oxoglutarate aminotransferase | 2-Oxoglutarate + L-Valine <-> L-Glutamate + 3-Methyl-2-oxobutanoate | cytosol | 2.6.1.42 | NODE_1_1031258_1030212 | -
rxn01575_c0: L-Isoleucine:2-oxoglutarate aminotransferase | 2-Oxoglutarate + L-Isoleucine <-> L-Glutamate + 3MOP | cytosol | 2.6.1.42 | NODE_1_1031258_1030212 | -
rxn00868_c0: Butanoyl-CoA:(acceptor) 2,3-oxidoreductase | H+ + NADH + Crotonyl-CoA -> NAD + Butyryl-CoA | cytosol | 1.3.1.44 | - | -
rxn10010_c0: trans-2-hexenoyl-CoA  reductase (NAD+) | H+ + NADH + (2E)-Hexenoyl-CoA -> NAD + Hexanoyl-CoA | cytosol | 1.3.1.44 | - | -